filtered-Reactions.tbl (DriesClose/Validation-PaRMMoSaHN): xyloglucan degradation II (exoglucanase)
Organism: an organism or community that the file does not name
14 reactions and 5 genes.

- H2O + Lactose-6-phosphate -> Phosphate + LACT in the cytosol. glycosyl hydrolase family 35 protein (EC 3.2.1.23), encoded by (OCPOBL_00755 or OCPOBL_17950 or OCPOBL_21425) and (OCPOBL_25985 or OCPOBL_25990).
- H2O + LACT -> D-Glucose + Galactose in the cytosol. Lactose galactohydrolase (EC 3.2.1.108), encoded by (OCPOBL_00755 or OCPOBL_17950 or OCPOBL_21425) and (OCPOBL_25985 or OCPOBL_25990).
- H2O + LACT -> Galactose + ALPHA-D-GLUCOSE in the cytosol. Lactose galactohydrolase (EC 3.2.1.108), encoded by (OCPOBL_00755 or OCPOBL_17950 or OCPOBL_21425) and (OCPOBL_25985 or OCPOBL_25990).
- H2O + LacCer -> beta D-Galactose + Glucocerebroside in the cytosol. beta-D-Galactosyl-1,4-beta-D-glucosylceramide galactohydrolase (EC 3.2.1.23), encoded by (OCPOBL_00755 or OCPOBL_17950 or OCPOBL_21425) and (OCPOBL_25985 or OCPOBL_25990).
- H2O + 3-Ketolactose -> beta-D-Glucose + 3-Keto-beta-D-galactose in the cytosol. 3-Ketolactose galactohydrolase (EC 3.2.1.23), encoded by (OCPOBL_00755 or OCPOBL_17950 or OCPOBL_21425) and (OCPOBL_25985 or OCPOBL_25990).
- H2O + GA1 -> Galactose + GA2 in the cytosol. Gal-beta1->3GalNAc-beta1->4Gal-beta1->4Glc-beta1->1'Cer galactohydrolase (EC 3.2.1.23), encoded by (OCPOBL_00755 or OCPOBL_17950 or OCPOBL_21425) and (OCPOBL_25985 or OCPOBL_25990).
- H2O + GM1 <-> Galactose + GM2 in the cytosol. glycosyl hydrolase family 35 protein (EC 3.2.1.23), encoded by (OCPOBL_00755 or OCPOBL_17950 or OCPOBL_21425) and (OCPOBL_25985 or OCPOBL_25990).
- H2O + LacCer -> Galactose + Glucocerebroside in the cytosol. beta-D-Galactosyl-1,4-beta-D-glucosylceramide galactohydrolase (EC 3.2.1.23), encoded by (OCPOBL_00755 or OCPOBL_17950 or OCPOBL_21425) and (OCPOBL_25985 or OCPOBL_25990).
- H2O + GM1 -> Galactose + GM2 in the cytosol. D-Galactosyl-N-acetyl-D-galactosaminyl-(N-acetylneuraminyl)-D- galactosyl-D-glucosylceramide galactohydrolase (EC 3.2.1.23), encoded by (OCPOBL_00755 or OCPOBL_17950 or OCPOBL_21425) and (OCPOBL_25985 or OCPOBL_25990).
- H2O + LacCer -> Glucocerebroside + alpha-D-Galactose in the cytosol. R06099 (EC 3.2.1.23), encoded by (OCPOBL_00755 or OCPOBL_17950 or OCPOBL_21425) and (OCPOBL_25985 or OCPOBL_25990).
- H2O + GM1 -> beta D-Galactose + GM2 in the cytosol. D-Galactosyl-N-acetyl-D-galactosaminyl-(N-acetylneuraminyl)-D- galactosyl-D-glucosylceramide galactohydrolase (EC 3.2.1.23), encoded by (OCPOBL_00755 or OCPOBL_17950 or OCPOBL_21425) and (OCPOBL_25985 or OCPOBL_25990).
- H2O + GM1 -> GM2 + alpha-D-Galactose in the cytosol. D-Galactosyl-N-acetyl-D-galactosaminyl-(N-acetylneuraminyl)-D- galactosyl-D-glucosylceramide galactohydrolase (EC 3.2.1.23), encoded by (OCPOBL_00755 or OCPOBL_17950 or OCPOBL_21425) and (OCPOBL_25985 or OCPOBL_25990).
- H2O + GA1 -> beta D-Galactose + GA2 in the cytosol. Gal-beta1->3GalNAc-beta1->4Gal-beta1->4Glc-beta1->1'Cer galactohydrolase (EC 3.2.1.23), encoded by (OCPOBL_00755 or OCPOBL_17950 or OCPOBL_21425) and (OCPOBL_25985 or OCPOBL_25990).
- H2O + GA1 -> GA2 + alpha-D-Galactose in the cytosol. Gal-beta1->3GalNAc-beta1->4Gal-beta1->4Glc-beta1->1'Cer galactohydrolase (EC 3.2.1.23), encoded by (OCPOBL_00755 or OCPOBL_17950 or OCPOBL_21425) and (OCPOBL_25985 or OCPOBL_25990).

Genes: OCPOBL_00755, OCPOBL_17950, OCPOBL_21425, OCPOBL_25985, OCPOBL_25990